GCF_964063395.1_Pediococcus_parvulus_F2-sp2-RGJ_protein_gapfilled_noO2_appliedMedium (Shinzen31/content): Reactions with no subsystem (part 2 of 2)
Organism: an organism or community that the file does not name
207 reactions and 162 genes.

reaction | equation | compartment | EC | gene rule | PMID
rxn12638_c0: methionyl aminopeptidase | gly-pro-L + H2O => L-Proline + Glycine | cytosol | - | WP_367365062.1 or WP_068807631.1 | -
rxn10224_c0: anteisopentadecanoyl-phosphatidate cytidylyltransferase | CTP + 1,2-dianteisopentadecanoyl-sn-glycerol 3-phosphate => CDP-1,2-dianteisopentadecanoylglycerol + PPi + H+ | cytosol | 2.7.7.41 | WP_057782665.1 | -
rxn03409_c0: Undecaprenyl-diphospho-N-acetylmuramoyl-(N-acetylglucosamine)- | NH3 + Undecaprenyl-diphospho-N-acetylmuramoyl--N-acetylglucosamine-L-ala-D-glu-meso-2-6-diaminopimeloyl-D-ala-D-ala + ATP => Undecaprenyl-diphospho-N-acetylmuramoyl-(N-acetylglucosamine)-L-alanyl-D-glutaminyl-meso-2,6-diaminopimeloyl-D-alanyl-D-alanine + ADP + Phosphate + H+ | cytosol | 6.3.1.2 | WP_057783459.1 | -
rxn10295_c0: isopentadecanoyl-lipoteichoic acid synthesis (n=24), linked, unsubstituted | 24 CDPglycerol + Diglucosyl-1,2 diisopentadecanoylglycerol <=> Isopentadecanoyllipoteichoic acid (n=24), linked, unsubstituted + 24 CMP + 24 H+ | cytosol | 2.7.8.12 | WP_367369585.1 | -
rxn10322_c0: isopentadecanoyl-lipoteichoic acid synthesis (n=24), unlinked, D-alanine substituted | 24 ATP + 24 D-Alanine + Isopentadecanoyllipoteichoic acid (n=24), linked, unsubstituted => Isopentadecanoyllipoteichoic acid (n=24), linked, D-alanine substituted + 24 PPi + 24 AMP + 48 H+ | cytosol | - | WP_367369523.1 | -
rxn10313_c0: isopentadecanoyl-lipoteichoic acid synthesis (n=24), linked, N-acetylglucosamine substituted | 24 UDP-N-acetylglucosamine + Isopentadecanoyllipoteichoic acid (n=24), linked, unsubstituted <=> Isopentadecanoyllipoteichoic acid (n=24), linked, N-acetyl-D-glucosamine + 24 UDP | cytosol | 2.7.8.- | WP_057784328.1 | -
rxn10294_c0: isotetradecanoyl-lipoteichoic acid synthesis (n=24), linked, unsubstituted | Diglucosyl-1,2 diisotetradecanoylglycerol + 24 CDPglycerol <=> Isotetradecanoyllipoteichoic acid (n=24), linked, unsubstituted + 24 CMP + 24 H+ | cytosol | 2.7.8.12 | WP_367369585.1 | -
rxn10303_c0: isotetradecanoyl-lipoteichoic acid synthesis (n=24), linked, glucose substituted | 24 UDP-glucose + Isotetradecanoyllipoteichoic acid (n=24), linked, unsubstituted <=> Isotetradecanoyllipoteichoic acid (n=24), linked, glucose substituted + 24 UDP | cytosol | 2.4.1.52 | WP_057784696.1 | -
rxn10321_c0: isotetradecanoyl-lipoteichoic acid synthesis (n=24), unlinked, D-alanine substituted | 24 ATP + 24 D-Alanine + Isotetradecanoyllipoteichoic acid (n=24), linked, unsubstituted => Isotetradecanoyllipoteichoic acid (n=24), linked, D-alanine substituted + 24 PPi + 24 AMP + 48 H+ | cytosol | - | WP_367369523.1 | -
rxn10312_c0: isotetradecanoyl-lipoteichoic acid synthesis (n=24), linked, N-acetylglucosamine substituted | 24 UDP-N-acetylglucosamine + Isotetradecanoyllipoteichoic acid (n=24), linked, unsubstituted <=> Isotetradecanoyllipoteichoic acid (n=24), linked, N-acetyl-D-glucosamine + 24 UDP | cytosol | 2.7.8.- | WP_057784328.1 | -
rxn10225_c0: isohexadecanoyl-phosphatidate cytidylyltransferase | 1,2-diisohexadecanoyl-sn-glycerol 3-phosphate + CTP => CDP-1,2-diisohexadecanoylglycerol + PPi + H+ | cytosol | 2.7.7.41 | WP_057782665.1 | -
rxn08669_c0: Glycerophosphodiester phosphodiesterase (Glycerophosphoglycerol) | Glycerophosphoglycerol + H2O => H+ + Glycerol-3-phosphate + Glycerol | cytosol | 3.1.4.46 | WP_057783451.1 or WP_260274965.1 | -
rxn24330_c0: RXN-7614 | Succinylbenzoate + ATP + CoA <=> Succinylbenzoyl-CoA + ADP + Phosphate | cytosol | 6.2.1.26 | - | -
rxn02898_c0: O-Succinylbenzoyl-CoA 1,4-dihydroxy-2-naphthoate-lyase | Succinylbenzoyl-CoA => CoA + 1-4-Dihydroxy-2-naphthoate | cytosol | 4.1.3.36 | - | -
rxn31476_c0: R05617_c | 37 1-4-Dihydroxy-2-naphthoate + 14 Farnesylfarnesylgeraniol <=> 27 CO2 + 14 PPi + 135 H+ + 47 2dmmq7 | cytosol | - | - | -
rxn41180_c0 | GDP => GTP + dGMP | cytosol | 2.7.4.M1 | - | -
rxn11296_c0: DNA biosynthesis | 17.7 dCMP + 32.3 dAMP + 17.7 dGMP + 32.3 dTMP + 337.2 ATP <=> 100 DNA + 337.2 ADP + 337.2 Phosphate | cytosol | - | - | -
rxn31447_c0: R04242_c | 2 H+ + 3 THF-L-glutamate <=> 3 Tetrahydrofolate + Poly-L-glutamate | cytosol | - | - | -
rxn04132_c0: rxn04132 | 5-Hydroxyisourate + H2O => (R)-Allantoin + CO2 + H+ | cytosol | - | - | -
rxn10052_c0: adenylate kinase (Inorganic triphosphate) | Triphosphate + AMP <=> ADP + PPi | cytosol | - | WP_260267700.1 | -
rxn04675_c0: menaquinone biosynthesis protein-related | 2-Oxoglutarate + H+ + Isochorismate => SHCHC + CO2 + Pyruvate | cytosol | 2.5.1.64, 4.1.1.71, 4.1.3.- | - | -
rxn05294_c0: DNA synthesis | 0.516638 dCTP + 0.516638 dATP + 0.516638 dGTP + 0.516638 TTP => DNA + 2.06655 PPi | cytosol | - | (WP_367364876.1 and WP_057784122.1 and WP_057784112.1 and WP_260267517.1 and WP_260266772.1 and WP_260267523.1 and WP_367369841.1 and WP_046871107.1 and WP_260267603.1 and WP_147206760.1 and WP_260274737.1 and WP_057782276.1 and WP_057784120.1 and WP_367369488.1 and WP_367369551.1 and WP_367369552.1) or WP_260266883.1 or WP_057782253.1 | -
rxn09562_c0: guanylate kinase (GMP:dATP) | H+ + dATP + GMP <=> GDP + dADP | cytosol | - | WP_057783504.1 | -
rxn10282_c0: stearoyl-UDP-glucosyltransferase (monoglucosyl) | 1,2-Diacyl-sn-glycerol dioctadecanoyl + UDP-glucose <=> Monoglucosyl-1,2 distearoylglycerol + UDP | cytosol | - | - | -
rxn10273_c0: stearoyl-UDP-glucosyltransferase (diglucosyl) | UDP-glucose + Monoglucosyl-1,2 distearoylglycerol <=> Diglucosyl-1,2 distearoylglycerol + UDP | cytosol | - | - | -
rxn10291_c0: stearoyl-lipoteichoic acid synthesis (n=24), linked, unsubstituted | 24 CDPglycerol + Diglucosyl-1,2 distearoylglycerol <=> 24 CMP + 24 H+ + Stearoyllipoteichoic acid (n=24), linked, unsubstituted | cytosol | 2.7.8.12 | WP_367369585.1 | -
rxn10309_c0: stearoyl-lipoteichoic acid synthesis (n=24), linked, N-acetylglucosamine substituted | Stearoyllipoteichoic acid (n=24), linked, unsubstituted + 24 UDP-N-acetylglucosamine <=> Stearoyllipoteichoic acid (n=24), linked, N-acetyl-D-glucosamine + 24 UDP | cytosol | 2.7.8.- | WP_057784328.1 | -
rxn10318_c0: stearoyl-lipoteichoic acid synthesis (n=24), unlinked, D-alanine substituted | 24 ATP + 24 D-Alanine + Stearoyllipoteichoic acid (n=24), linked, unsubstituted => Stearoyllipoteichoic acid (n=24), linked, D-alanine substituted + 24 PPi + 24 AMP + 48 H+ | cytosol | - | WP_367369523.1 | -
rxn10300_c0: stearoyl-lipoteichoic acid synthesis (n=24), linked, glucose substituted | 24 UDP-glucose + Stearoyllipoteichoic acid (n=24), linked, unsubstituted <=> Stearoyllipoteichoic acid (n=24), linked, glucose substituted + 24 UDP | cytosol | 2.4.1.52 | WP_057784696.1 | -
rxn01241_c0: Dihydrolipoamide:NAD+ oxidoreductase | Dihydrolipoamide + NAD <=> Lipoamide + NADH + H+ | cytosol | 1.8.1.4 | WP_317763170.1 | -
rxn10192_c0: CDP-glycerol:poly(glycerophosphate) glycerophosphotransferase | N-Acetyl-beta-D-mannosaminyl-1,4-N-acetyl-D- glucosaminyldiphosphoundecaprenol + 45 CDPglycerol <=> 45 CMP + 45 H+ + Prenol-45n teichoic acid | cytosol | 2.7.8.12 | WP_367369585.1 | -
rxn10191_c0: D-alanine-poly(phosphoribitol) ligase | Prenol-45n teichoic acid + 45 ATP + 45 D-Alanine => Prenol-45n teichoic acid-alanine substituted + 45 PPi + 45 AMP + 90 H+ | cytosol | 6.1.1.13 | WP_068808029.1 and WP_367369523.1 and WP_068808031.1 | -
rxn10193_c0: Poly(glycerol-phosphate) alpha-glucosyltransferase | 45 UDP-glucose + Prenol-45n teichoic acid <=> Prenol-45n teichoic acid-glucose substituted + 45 UDP | cytosol | 2.4.1.52 | WP_057784696.1 | -
rxn08893_c0: murein D,D-carboxypeptidase (murein5p4p) (periplasm) | two linked disacharide pentapeptide and tetrapeptide murein units (uncrosslinked, middle of chain) + H2O <=> D-Alanine + two linked disacharide tetrapeptide murein units (uncrosslinked, middle of chain) | cytosol | 3.4.16.4 | WP_260266704.1 or WP_068804980.1 | -
rxn10319_c0: isoheptadecanoyl-lipoteichoic acid synthesis (n=24), unlinked, D-alanine substituted | 24 D-Alanine + Isoheptadecanoyllipoteichoic acid (n=24), linked, unsubstituted + 24 ATP => Isoheptadecanoyllipoteichoic acid (n=24), linked, D-alanine substituted + 24 PPi + 24 AMP + 48 H+ | cytosol | - | WP_367369523.1 | -
rxn10323_c0: anteisopentadecanoyl-lipoteichoic acid synthesis (n=24), unlinked, D-alanine substituted | 24 ATP + 24 D-Alanine + Anteisopentadecanoyllipoteichoic acid (n=24), linked, unsubstituted => Anteisopentadecanoyllipoteichoic acid (n=24), linked, D-alanine substituted + 24 PPi + 24 AMP + 47 H+ | cytosol | - | WP_367369523.1 | -
rxn08890_c0: murein D,D-carboxypeptidase (murein5px4p) (periplasm) | two disacharide linked murein units, pentapeptide crosslinked tetrapeptide (A2pm->D-ala) (middle of chain) + H2O <=> D-Alanine + two disacharide linked murein units, tetrapeptide corsslinked tetrapeptide (A2pm->D-ala) (middle of chain) | cytosol | 3.4.16.4 | WP_260266704.1 or WP_068804980.1 | -
rxn10320_c0: anteisoheptadecanoyl-lipoteichoic acid synthesis (n=24), unlinked, D-alanine substituted | 24 ATP + 24 D-Alanine + Anteisoheptadecanoyllipoteichoic acid (n=24), linked, unsubstituted => Anteisoheptadecanoyllipoteichoic acid (n=24), linked, D-alanine substituted + 24 PPi + 24 AMP + 48 H+ | cytosol | - | WP_367369523.1 | -
rxn09359_c0: UDP-N-acetylmuramoyl-L-alanyl-D-gamma-glutamyl-meso-2,6-diaminopimelate-D-alanine L,D-carboxypeptidase | UDP-N-acetylmuramoyl-L-alanyl-D-gamma-glutamyl-meso-2,6-diaminopimelate-D-alanine + H2O <=> D-Alanine + UDP-N-acetylmuramoyl-L-alanyl-D-gamma-glutamyl-meso-2-6-diaminopimelate | cytosol | - | WP_367369535.1 | -
rxn10317_c0: myristoyl-lipoteichoic acid synthesis (n=24), unlinked, D-alanine substituted | 24 ATP + 24 D-Alanine + Myristoyllipoteichoic acid (n=24), linked, unsubstituted => Myristoyllipoteichoic acid (n=24), linked, D-alanine substituted + 24 PPi + 24 AMP + 50 H+ | cytosol | - | WP_367369523.1 | -
rxn10316_c0: palmitoyl-lipoteichoic acid synthesis (n=24), unlinked, D-alanine substituted | 24 ATP + 24 D-Alanine + Palmitoyllipoteichoic acid (n=24), linked, unsubstituted => Palmitoyllipoteichoic acid (n=24), linked, D-alanine substituted + 24 PPi + 24 AMP + 48 H+ | cytosol | - | WP_367369523.1 | -
rxn10324_c0: isohexadecanoyl-lipoteichoic acid synthesis (n=24), unlinked, D-alanine substituted | 24 ATP + 24 D-Alanine + Isohexadecanoyllipoteichoic acid (n=24), linked, unsubstituted => Isohexadecanoyllipoteichoic acid (n=24), linked, D-alanine substituted + 24 PPi + 24 AMP + 48 H+ | cytosol | - | WP_367369523.1 | -
rxn08895_c0: murein D,D-endopeptidase (murein4px4p) (periplasm) | two disacharide linked murein units, tetrapeptide corsslinked tetrapeptide (A2pm->D-ala) (middle of chain) + H2O <=> two linked disacharide tetrapeptide murein units (uncrosslinked, middle of chain) | cytosol | - | WP_260266704.1 or WP_068804980.1 | -
rxn08312_c0: CDP-diacylglycerol synthetase (n-C18:1) | 1,2-dioctadec-11-enoyl-sn-glycerol 3-phosphate + CTP => CDP-1,2-dioctadec-11-enoylglycerol + PPi + H+ | cytosol | 2.7.7.41 | WP_057782665.1 | -
rxn10290_c0: myristoyl-lipoteichoic acid synthesis (n=24), linked, unsubstituted | Diglucosyl-1,2 dimyristoylglycerol + 24 CDPglycerol <=> Myristoyllipoteichoic acid (n=24), linked, unsubstituted + 24 CMP + 24 H+ | cytosol | 2.7.8.12 | WP_367369585.1 | -
rxn10308_c0: myristoyl-lipoteichoic acid synthesis (n=24), linked, N-acetylglucosamine substituted | 24 UDP-N-acetylglucosamine + Myristoyllipoteichoic acid (n=24), linked, unsubstituted <=> Myristoyllipoteichoic acid (n=24), linked, N-acetyl-D-glucosamine + 24 UDP | cytosol | 2.7.8.- | WP_057784328.1 | -
rxn10299_c0: myristoyl-lipoteichoic acid synthesis (n=24), linked, glucose substituted | 24 UDP-glucose + Myristoyllipoteichoic acid (n=24), linked, unsubstituted <=> Myristoyllipoteichoic acid (n=24), linked, glucose substituted + 24 UDP | cytosol | 2.4.1.52 | WP_057784696.1 | -
rxn10222_c0: isotetradecanoyl-phosphatidate cytidylyltransferase | 1,2-diisotetradecanoyl-sn-glycerol 3-phosphate + CTP => CDP-1,2-diisotetradecanoylglycerol + PPi + H+ | cytosol | 2.7.7.41 | WP_057782665.1 | -
rxn08307_c0: CDP-diacylglycerol synthetase (n-C14:0) | 1,2-ditetradecanoyl-sn-glycerol 3-phosphate + CTP => CDP-1,2-ditetradecanoylglycerol + PPi + H+ | cytosol | 2.7.7.41 | WP_057782665.1 | -
rxn10221_c0: anteisoheptadecanoyl-phosphatidate cytidylyltransferase | 1,2-dianteisoheptadecanoyl-sn-glycerol 3-phosphate + CTP => PPi + H+ + CDP-1,2-dianteisoheptadecanoylglycerol | cytosol | 2.7.7.41 | WP_057782665.1 | -
rxn05882_c0: 2-oxo-acid carboxy-lyase (aldehyde-forming) | 2-Oxo acid + H+ <=> RCHO + CO2 | cytosol | 4.1.1.1 | - | -
rxn10197_c0: TECA4S | 30 UDP-N-acetyl-D-galactosamine + H2O + 30 UDP-glucose <=> tcam + 30 UDP + 30 H+ + 30 UMP | cytosol | - | - | -
rxn05263_c0: minor teichoic acid synthesis (n=30) | 30 H2O + 30 UDP-glucose + 30 UDP-N-acetyl-D-galactosamine <=> 30 UDP + 60 H+ + 30 UMP + tcam | cytosol | - | - | -
rxn04133_c0: rxn04133 | H2O + 5-Hydroxyisourate => CO2 + H+ + Allantoin | cytosol | - | - | -
rxn05295_c0: mRNA synthesis | 0.524959 ATP + 0.647183 GTP + 0.398729 CTP + 0.430787 UTP => mRNA + 2.00166 PPi | cytosol | - | (WP_367369806.1 or WP_367369807.1) and WP_057784126.1 and WP_367369487.1 and WP_367369495.1 and WP_068808383.1 and WP_057782504.1 and (WP_367369806.1 or WP_367369807.1) and WP_057782675.1 and WP_057784921.1 | -
rxn38695_c0: RXNBWI-17 | NADP => ATP + NAD | cytosol | - | - | -
rxn08306_c0: CDP-diacylglycerol synthetase (n-C12:0) | 1,2-didodecanoyl-sn-glycerol 3-phosphate + CTP => CDP-1,2-didodecanoylglycerol + PPi + H+ | cytosol | 2.7.7.41 | WP_057782665.1 | -
rxn03406_c0: Undecaprenyl-diphospho-N-acetylmuramoyl-(N-acetylglucosamine)- | Undecaprenyl-diphospho-N-acetylmuramoyl-(N-acetylglucosamine)-L-alanyl-D-glutamyl-L-lysyl-D-alanyl-D-alanine + ATP + NH3 => Undecaprenyl-diphospho-N-acetylmuramoyl-(N-acetylglucosamine)-L-alanyl-D-glutaminyl-L-lysyl-D-alanyl-D-alanine + ADP + Phosphate + H+ | cytosol | 6.3.1.2 | WP_057783459.1 | -
rxn09992_c0: 6-phospho-beta-glucosidase | H2O + Salicin-6P => D-glucose-6-phosphate + Saligenin | cytosol | - | WP_367369625.1 or WP_260267272.1 or WP_068805696.1 or WP_367369683.1 or WP_057783367.1 or WP_367365135.1 or WP_057783358.1 | -
rxn00558_c0: D-glucose-6-phosphate aldose-ketose-isomerase | D-glucose-6-phosphate <=> D-fructose-6-phosphate | cytosol | 5.3.1.9 | WP_367364977.1 | -
rxn31649_c0: ATP:D-fructose-6-phosphate 1-phosphotransferase | ATP + D-fructose-6-phosphate => D-fructose-1,6-bisphosphate + 3 ADP | cytosol | 2.7.1.11 | - | -
rxn00559_c0: D-mannose-6-phosphate aldose-ketose-isomerase | D-mannose-6-phosphate <=> D-fructose-6-phosphate | cytosol | 5.3.1.8 | WP_057783764.1 | -
rxn08025_c0: Arbutin 6-phosphate glucohydrolase | H2O + Arbutin-6P <=> D-glucose-6-phosphate + Quinol | cytosol | 3.2.1.86 | WP_367369625.1 or WP_260267272.1 or WP_068805696.1 or WP_367369683.1 or WP_057783367.1 or WP_367365135.1 or WP_057783358.1 | -
rxn08308_c0: CDP-diacylglycerol synthetase (n-C14:1) | 1,2-ditetradec-7-enoyl-sn-glycerol 3-phosphate + CTP => PPi + H+ + CDP-1,2-ditetradec-7-enoylglycerol | cytosol | 2.7.7.41 | WP_057782665.1 | -
rxn08310_c0: CDP-diacylglycerol synthetase (n-C16:1) | 1,2-dihexadec-9-enoyl-sn-glycerol 3-phosphate + CTP => PPi + H+ + CDP-1,2-dihexadec-9-enoylglycerol | cytosol | 2.7.7.41 | WP_057782665.1 | -
rxn10293_c0: anteisoheptadecanoyl-lipoteichoic acid synthesis (n=24), linked, unsubstituted | Diglucosyl-1,2 dianteisoheptadecanoylglycerol + 24 CDPglycerol <=> Anteisoheptadecanoyllipoteichoic acid (n=24), linked, unsubstituted + 24 CMP + 24 H+ | cytosol | 2.7.8.12 | WP_367369585.1 | -
rxn03784_c0: rxn03784 | H2O + NADP + Styrene oxide => NADPH + O2 + FAD + H+ + Styrene | cytosol | 1.14.13.- | - | -
rxn35387_c0: coproporphyrinogen III oxidase | CoproporphyrinogenIII + 6 NADP <=> Coproporphyrin III + 6 NADPH | cytosol | - | - | -
rxn06613_c0: rxn06613 | CoproporphyrinogenIII + A <=> 6 H+ + Coproporphyrin III + AH2 | cytosol | - | - | -
rxn23589_c0: RXN-13329 | Glyoxalate + NH3 => Iminoglycine + H2O | cytosol | - | - | -
rxn10289_c0: palmitoyl-lipoteichoic acid synthesis (n=24), linked, unsubstituted | Diglucosyl-1,2 dipalmitoylglycerol + 24 CDPglycerol <=> 24 CMP + 24 H+ + Palmitoyllipoteichoic acid (n=24), linked, unsubstituted | cytosol | 2.7.8.12 | WP_367369585.1 | -
rxn10307_c0: palmitoyl-lipoteichoic acid synthesis (n=24), linked, N-acetylglucosamine substituted | Palmitoyllipoteichoic acid (n=24), linked, unsubstituted + 24 UDP-N-acetylglucosamine <=> Palmitoyllipoteichoic acid (n=24), linked, N-acetyl-D-glucosamine + 24 UDP | cytosol | 2.7.8.- | WP_057784328.1 | -
rxn10298_c0: palmitoyl-lipoteichoic acid synthesis (n=24), linked, glucose substituted | 24 UDP-glucose + Palmitoyllipoteichoic acid (n=24), linked, unsubstituted <=> Palmitoyllipoteichoic acid (n=24), linked, glucose substituted + 24 UDP | cytosol | 2.4.1.52 | WP_057784696.1 | -
rxn03269_c0: dTDP-6-deoxy-L-mannose:NADP+ 4-oxidoreductase | GDP-L-rhamnose + NADP <=> GDP-4-oxo-L-rhamnose + NADPH + H+ | cytosol | 1.1.1.133 | WP_367369817.1 | -
rxn08073_c0: N-Acetyl-D-glucosamine(anhydrous)N-Acetylmuramyl-tripeptide amidase | N-Acetyl-D-glucosamine(anhydrous)N-Acetylmuramyl-tripeptide + H2O <=> L-alanine-D-glutamate-meso-2,6-diaminoheptanedioate + N-Acetyl-D-glucosamine(anhydrous)N-Acetylmuramic acid | cytosol | - | WP_260266876.1 | -
rxn08123_c0: anhydrous-N-Acetylmuramyl-tripeptide amidase | 1,6-anhydrous-N-Acetylmuramyl-tripeptide + H2O <=> 1,6-anhydrous-N-Acetylmuramate + L-alanine-D-glutamate-meso-2,6-diaminoheptanedioate | cytosol | - | WP_260266876.1 | -
rxn08124_c0: anhydrous-N-Acetylmuramyl-tetrapeptide amidase | 1,6-anhydrous-N-Acetylmuramyl-tetrapeptide + H2O <=> L-alanine-D-glutamate-meso-2,6-diaminoheptanedioate-D-alanine + 1,6-anhydrous-N-Acetylmuramate | cytosol | - | WP_260266876.1 | -
rxn08076_c0: N-Acetyl-D-glucosamine(anhydrous)N-Acetylmuramyl-tetrapeptide amidase | N-Acetyl-D-glucosamine(anhydrous)N-Acetylmuramyl-tetrapeptide + H2O <=> L-alanine-D-glutamate-meso-2,6-diaminoheptanedioate-D-alanine + N-Acetyl-D-glucosamine(anhydrous)N-Acetylmuramic acid | cytosol | - | WP_260266876.1 | -
rxn05017_c0: acyl-CoA:malonyl-CoA C-acyltransferase (decarboxylating, oxoacyl- | Dihydromonacolin L => 11 NADPH + S-Adenosyl-L-methionine + Acetyl-CoA + 10 H+ + 8 Malonyl-CoA | cytosol | 2.3.1.161 | - | -
rxn08309_c0: CDP-diacylglycerol synthetase (n-C16:0) | 1,2-dihexadecanoyl-sn-glycerol 3-phosphate + CTP => PPi + H+ + CDP-1,2-dihexadecanoylglycerol | cytosol | 2.7.7.41 | WP_057782665.1 | -
rxn00547_c0: ATP:D-fructose 6-phosphotransferase | D-Fructose + ATP => ADP + H+ + D-fructose-6-phosphate | cytosol | 2.7.1.1, 2.7.1.4 | WP_260267943.1 | -
rxn08976_c0: quinone reductase | 2-Demethylmenaquinone 8 + NADH + H+ <=> NAD + 2-Demethylmenaquinol 8 | cytosol | 1.6.5.2, 1.6.5.3 | - | -
rxn12643_c0: aminopeptidase | Ala-Leu + H2O => L-Alanine + L-Leucine | cytosol | 3.4.13.18 | WP_367365062.1 or WP_068807631.1 | -
rxn01103_c0: 3-Phospho-D-glyceroyl phosphate phosphohydrolase | H2O + 1,3-Bisphospho-D-glycerate => Phosphate + H+ + 3-Phosphoglycerate | cytosol | 3.6.1.7 | WP_367369485.1 | -
rxn09989_c0: Maltodextrin glucosidase (dextrin) | Dextrin + 5 H2O => 6 D-Glucose | cytosol | - | WP_260275063.1 or WP_367369571.1 | -
rxn10296_c0: anteisopentadecanoyl-lipoteichoic acid synthesis (n=24), linked, unsubstituted | Diglucosyl-1,2 dianteisopentadecanoylglycerol + 24 CDPglycerol <=> 24 CMP + 24 H+ + Anteisopentadecanoyllipoteichoic acid (n=24), linked, unsubstituted | cytosol | 2.7.8.12 | WP_367369585.1 | -
rxn10314_c0: anteisopentadecanoyl-lipoteichoic acid synthesis (n=24), linked, N-acetylglucosamine substituted | Anteisopentadecanoyllipoteichoic acid (n=24), linked, unsubstituted + 24 UDP-N-acetylglucosamine <=> Anteisopentadecanoyllipoteichoic acid (n=24), linked, N-acetyl-D-glucosamine + 24 UDP | cytosol | 2.7.8.- | WP_057784328.1 | -
rxn31599_c0: Nucleic acid synthesis c | 0.246 ATP + 0.239 GTP + 0.259 CTP + 0.258 UTP + 0.254 dATP + 0.246 dGTP + 0.268 dCTP + 0.259 TTP <=> Nucleic_acids | cytosol | - | - | -
rxn10220_c0: isoheptadecanoyl-phosphatidate cytidylyltransferase | 1,2-diisoheptadecanoyl-sn-glycerol 3-phosphate + CTP => PPi + H+ + CDP-1,2-diisoheptadecanoylglycerol | cytosol | 2.7.7.41 | WP_057782665.1 | -
rxn10223_c0: isopentadecanoyl-phosphatidate cytidylyltransferase | 1,2-diisopentadecanoyl-sn-glycerol 3-phosphate + CTP => PPi + H+ + CDP-1,2-diisopentadecanoylglycerol | cytosol | 2.7.7.41 | WP_057782665.1 | -
rxn09010_c0: 5'-nucleotidase (dIMP) | H2O + dIMP => Phosphate + Deoxyinosine | cytosol | 3.1.3.5 | WP_057784350.1 | -
rxn08898_c0: murein D,D-endopeptidase (murein4px4px4p) (periplasm) | three disacharide linked murein units (tetrapeptide crosslinked tetrapeptide (A2pm->D-ala) & tetrapeptide corsslinked tetrapeptide (A2pm->D-ala)) (middle of chain) + H2O <=> three disacharide linked murein units (tetrapeptide crosslinked tetrapeptide (A2pm->D-ala), one uncrosslinked tetrapaptide) (middle of chain) | cytosol | - | WP_260266704.1 or WP_068804980.1 | -
rxn08792_c0: lactate oxidation | L-Lactate + Ubiquinone-8 => Pyruvate + Ubiquinol-8 | cytosol | 1.1.2.3 | WP_057783563.1 or WP_057783846.1 | -
rxn10292_c0: isoheptadecanoyl-lipoteichoic acid synthesis (n=24), linked, unsubstituted | Diglucosyl-1,2 diisoheptadecanoylglycerol + 24 CDPglycerol <=> 24 CMP + 24 H+ + Isoheptadecanoyllipoteichoic acid (n=24), linked, unsubstituted | cytosol | 2.7.8.12 | WP_367369585.1 | -
rxn10297_c0: isohexadecanoyl-lipoteichoic acid synthesis (n=24), linked, unsubstituted | Diglucosyl-1,2 diisohexadecanoylglycerol + 24 CDPglycerol <=> 24 CMP + 24 H+ + Isohexadecanoyllipoteichoic acid (n=24), linked, unsubstituted | cytosol | 2.7.8.12 | WP_367369585.1 | -
rxn10306_c0: isohexadecanoyl-lipoteichoic acid synthesis (n=24), linked, glucose substituted | Isohexadecanoyllipoteichoic acid (n=24), linked, unsubstituted + 24 UDP-glucose <=> Isohexadecanoyllipoteichoic acid (n=24), linked, glucose substituted + 24 UDP | cytosol | 2.4.1.52 | WP_057784696.1 | -
rxn10315_c0: isohexadecanoyl-lipoteichoic acid synthesis (n=24), linked, N-acetylglucosamine substituted | 24 UDP-N-acetylglucosamine + Isohexadecanoyllipoteichoic acid (n=24), linked, unsubstituted <=> Isohexadecanoyllipoteichoic acid (n=24), linked, N-acetyl-D-glucosamine + 24 UDP | cytosol | 2.7.8.- | WP_057784328.1 | -
rxn10060_c0: NAD kinase (dTTP) | NAD + TTP => NADP + H+ + dTDP | cytosol | 2.7.1.23 | WP_057784619.1 | -
rxn00608_c0: 6-phospho-beta-D-glucosyl-(1->4)-D-glucose 6-phosphoglucohydrolase | H2O + cellobiose 6-phoshate => D-Glucose + D-glucose-6-phosphate | cytosol | 3.2.1.86 | WP_367369625.1 or WP_260267272.1 or WP_068805696.1 or WP_367369683.1 or WP_057783367.1 or WP_367365135.1 or WP_057783358.1 | -